Lipid Metabolism in an organism or community that the file does not name
Subsystem of SRR9220019.asm1 (Gibbons-Lab/2021_microbiome_course_data), a genome-scale metabolic model of an organism or community that the file does not name. It holds 8 reactions and 7 genes.
The model file names no subsystems; reactions are grouped by the subsystem or pathway that their identifiers have in BiGG, VMH, KEGG or MetaCyc, so a group may be only a fragment of its pathway.

1. Alkaline phosphatase (ALKP_1)
   Dihydroxyacetone phosphate + H2O -> Dihydroxyacetone + Phosphate  (cytosol)
   Genes: k141_113_113

2. Glycerate kinase (GLYCK_1)
   ATP + (R)-Glycerate -> 3-Phospho-D-glycerate + ADP + H+  (cytosol)
   Genes: k141_76_8 or k141_90_22

3. Glycerophosphodiester phosphodiesterase (Glycerophosphocholine) (GPDDA1_1)
   Sn-Glycero-3-phosphocholine + H2O -> Choline + Glycerol 3-phosphate + H+  (extracellular space)
   Genes: k141_23_87 or k141_95_10

4. Glycerophosphodiester phosphodiesterase (Glycerophosphoethanolamine) (GPDDA2_1)
   Glycerophosphoglycerol + H2O -> Glycerol 3-phosphate + Glycerol + H+  (extracellular space)
   Genes: k141_23_87 or k141_95_10

5. Glycerophosphodiester phosphodiesterase (Glycerophosphoserine) (GPDDA3_1)
   Glycerophosphoserine + H2O -> Glycerol 3-phosphate + H+ + L-Serine  (extracellular space)
   Genes: k141_23_87 or k141_95_10

6. Glycerophosphodiester phosphodiesterase (Glycerophosphoglycerol) (GPDDA4_1)
   Glycerophosphoglycerol [extracellular space] + H2O [cytosol] -> Glycerol 3-phosphate [cytosol] + Glycerol [cytosol] + H+ [cytosol]
   Genes: k141_23_87 or k141_95_10

7. Glycerol kinase (reversible) (GLYK1)
   ATP + Glycerol -> ADP + Glycerol 3-phosphate + H+  (cytosol)
   Genes: k141_77_57

8. NAD diphosphatase, peroxisomal (NADDPp_1)
   H2O + NAD+ <-> AMP + NMN + 2 H+  (cytosol)
   Genes: k141_29_175

Genes: k141_113_113, k141_76_8, k141_90_22, k141_77_57, k141_23_87, k141_95_10, k141_29_175